One subsystem of AGORA2 Enterococcus faecalis 12030, a genome-scale metabolic model of Enterococcus faecalis 12030, version 2.01: 20 reactions and 23 genes.

1. acetaldehyde dehydrogenase (acetylating), EC 1.2.1.10
   Acetaldehyde + CoA + NAD+ <=> Acetyl-CoA + H+ + NADH  (cytosol)
   Genes: WM5_RS13320 or WM5_RS10025

2. Acetyl-CoA:carbon-dioxide ligase (ADP-forming), EC 6.4.1.2
   Acetyl-CoA + Carboxybiotin-carboxyl-carrier protein => Holocarboxylase (biotin covalent bound to Lys residue of apoC) + Malonyl-CoA  (cytosol)
   Genes: WM5_RS17965 and WM5_RS17960

3. Pyruvate-flavodoxin oxidoreductase (EC 1.2.7.-), EC 1.2.7.1
   Acetyl-CoA + CO2 + Reduced ferredoxin <=> CoA + Oxidized ferredoxin + H+ + Pyruvate  (cytosol)
   Genes: WM5_RS16650 or WM5_RS15455

4. D-Lactate Dehydrogenase, EC 1.1.1.28
   D-lactate + NAD+ <=> H+ + NADH + Pyruvate  (cytosol)
   Genes: WM5_RS08000

5. pyruvate formate lyase, EC 2.3.1.54
   CoA + Pyruvate => Acetyl-CoA + Formate  (cytosol)
   Genes: WM5_RS13265 or WM5_RS13260

6. phosphotransacetylase, EC 2.3.1.8
   Acetyl-CoA + phosphate <=> Acetyl phosphate + CoA  (cytosol)
   Genes: WM5_RS10270

7. acetate kinase, EC 2.7.2.1
   Acetate + ATP <=> Acetyl phosphate + ADP  (cytosol)
   Genes: WM5_RS14885

8. alcohol dehydrogenase (glycerol), EC 1.1.1.1
   D-Glyceraldehyde + H+ + NADH <=> Glycerol + NAD+  (cytosol)
   Genes: WM5_RS13365 or WM5_RS10025

9. alcohol dehydrogenase (butanol), EC 1.1.1.-
   butanol + NAD+ <=> Butanal + H+ + NADH  (cytosol)
   Genes: unknown gene and WM5_RS04470

10. Dihydroxyacetone phosphotransferase, EC 2.7.1.121
   glycerone + Phosphoenolpyruvate => Dihydroxyacetone phosphate + Pyruvate  (cytosol)
   Genes: WM5_RS12375 or WM5_RS12375 or WM5_RS12385 or WM5_RS12380

11. Methylglyoxal Synthase, EC 4.2.3.3
   Dihydroxyacetone phosphate => methylglyoxal + phosphate  (cytosol)
   Genes: WM5_RS10220

12. Lactoylglutathione Lyase, EC 4.4.1.5
   Reduced glutathione + methylglyoxal => (R)-S-lactoylglutathionate(1-)  (cytosol)
   Genes: WM5_RS11280

13. Hydroxyacylglutathione Hydrolase, EC 3.1.2.6
   H2O + (R)-S-lactoylglutathionate(1-) => Reduced glutathione + H+ + D-lactate  (cytosol)
   Genes: WM5_RS16280

14. D-Lactate dehydrogenase irreversible, EC 1.1.2.4, 1.1.2.5
   2 Ferricytochrome c + D-lactate => 2 Ferrocytochrome C + 2 H+ + Pyruvate  (cytosol)
   Genes: WM5_RS08000

15. D-lactate dehydrogenase, EC 1.1.2.4
   D-lactate + Ubiquinone-8 => Pyruvate + Ubiquinol-8  (cytosol)
   Genes: WM5_RS08000

16. Lactaldehyde Dehydrogenase, EC 1.2.1.22
   H2O + (S)-lactaldehyde + NAD+ => 2 H+ + L-lactate + NADH  (cytosol)
   Genes: WM5_RS04750

17. L-Lactate dehydrogenase, irreversible
   2 Ferricytochrome c + L-lactate => 2 Ferrocytochrome C + 2 H+ + Pyruvate  (cytosol)
   Genes: WM5_RS08715 or WM5_RS04755

18. L-Lactate dehydrogenase (ubiquinone), EC 1.1.2.3
   L-lactate + Ubiquinone-8 => Pyruvate + Ubiquinol-8  (cytosol)
   Genes: WM5_RS04755 or WM5_RS08715

19. L-Lactate dehydrogenase (menaquinone), EC 1.1.2.3
   L-lactate + Menaquinone 8 => Menaquinol 8 + Pyruvate  (cytosol)
   Genes: WM5_RS04755 or WM5_RS08715

20. Malic Enzyme (NADP), EC 1.1.1.40
   L-malate + NADP+ => CO2 + NADPH + Pyruvate  (cytosol)
   Genes: WM5_RS11605

Genes: WM5_RS13320, WM5_RS10025, WM5_RS17965, WM5_RS17960, WM5_RS14885, WM5_RS13365, WM5_RS04470, WM5_RS12375, WM5_RS12385, WM5_RS12380, WM5_RS08000, WM5_RS16280, WM5_RS04750, WM5_RS11280, WM5_RS08715, WM5_RS04755, WM5_RS11605, WM5_RS10220, WM5_RS13265, WM5_RS13260, WM5_RS16650, WM5_RS15455, WM5_RS10270

Subsystem: Pyruvate metabolism